S. cerevisiae iND750 (Midnighter/pyorganism): genome-scale metabolic model of Saccharomyces cerevisiae S288C
File iND750.xml in the GitHub repository Midnighter/pyorganism.

The model has 1266 reactions, 1177 metabolites and 750 genes. Metabolites by compartment: cytosol 577, extraorganism 232, mitochondria 216, peroxisome 78, nucleus 34, GolgiApparatus 16, endoplasmicReticulum 14, vacuole 10.

Subsystems (reactions, genes):
- Exchange and demand reactions: 116, 0
- Transport, Extracellular: 113, 82
- Transport, Mitochondrial: 101, 15
- Nucleotide Salvage Pathway: 77, 24
- Fatty Acid Biosynthesis: 63, 21
- Tyrosine, Tryptophan, and Phenylalanine Metabolism: 55, 35
- Purine and Pyrimidine Biosynthesis: 52, 46
- Transport, Peroxisomal: 39, 4
- Arginine and Proline Metabolism: 38, 30
- Sphingolipid Metabolism: 37, 14
- Fatty Acid Degradation: 35, 3
- Phospholipid Biosynthesis: 35, 28
- Folate Metabolism: 29, 21
- Sterol Biosynthesis: 29, 21
- Valine, Leucine, and Isoleucine Metabolism: 24, 15
- Transport, Nuclear: 23, 0
- Glycolysis/Gluconeogenesis: 22, 28
- Glycine and Serine Metabolism: 20, 20
- NAD Biosynthesis: 19, 9
- Alternate Carbon Metabolism: 18, 23
- Threonine and Lysine Metabolism: 18, 15
- Oxidative Phosphorylation: 18, 72
- Pantothenate and CoA Biosynthesis: 16, 9
- Methionine Metabolism: 16, 14
- Histidine Metabolism: 16, 17
- Alanine and Aspartate Metabolism: 15, 16
- Other Amino Acid Metabolism: 14, 14
- Glutamate metabolism: 14, 15
- Thiamine Metabolism: 14, 6
- Citric Acid Cycle: 13, 22
- Galactose metabolism: 13, 12
- Pentose Phosphate Pathway: 13, 16
- Riboflavin Metabolism: 12, 7
- Transport, Endoplasmic Reticular: 10, 0
- Quinone Biosynthesis: 10, 17
- Pyruvate Metabolism: 9, 13
- Cysteine Metabolism: 9, 9
- Porphyrin and Chlorophyll Metabolism: 9, 9
- Glycerolipid Metabolism: 9, 10
- Anaplerotic reactions: 9, 9
- Pyridoxine Metabolism: 9, 2
- Glutamine Metabolism: 7, 9
- Transport, Vacuolar: 7, 0
- Glycoprotein Metabolism: 7, 16
- Fructose and Mannose Metabolism: 6, 6
- Asparagine metabolism: 4, 7
- Transport, Golgi Apparatus: 4, 0
- Reactions with no subsystem: 4, 0
- Nitrogen Metabolism: 3, 3
- Arabinose Metabolism: 3, 2
- Xylose Metabolism: 3, 3
- Starch and Sucrose Metabolism: 2, 4
- Methane Metabolism: 2, 4
- Aminosugar Metabolism: 1, 2
- Glucosamine Metabolism: 1, 0
- Mannitol Metabolism: 1, 0

Biomass reaction biomass_SC4_bal: 1.1348 1,3-beta-D-Glucan + 0.4588 L-Alanine + 0.046 AMP + 0.1607 L-Arginine + 0.1017 L-Asparagine + 0.2975 L-Aspartate + 59.276 ATP + 0.0447 CMP + 0.0066 L-Cysteine + 0.0036 dAMP + 0.0024 dCMP + 0.0024 dGMP + 0.0036 dTMP + 0.0007 Ergosterol + 0.1054 L-Glutamine + 0.3018 L-Glutamate + 0.2904 Glycine + 0.5185 Glycogen + 0.046 GMP + 59.276 H2O + 0.0663 L-Histidine + 0.1927 L-Isoleucine + 0.2964 L-Leucine + 0.2862 L-Lysine + 0.8079 Mannan + 0.0507 L-Methionine + 6e-06 Phosphatidate, yeast-specific + 6e-05 Phosphatidylcholine, yeast-specific + 4.5e-05 phosphatidylethanolamine, yeast-specific + 0.1339 L-Phenylalanine + 0.1647 L-Proline + 1.7e-05 phosphatidylserine, yeast-specific + 5.3e-05 phosphatidyl-1D-myo-inositol, yeast-specific + 0.1854 L-Serine + 0.02 Sulfate + 0.1914 L-Threonine + 0.0234 Trehalose + 6.6e-05 triglyceride, yeast-specific + 0.0284 L-Tryptophan + 0.102 L-Tyrosine + 0.0599 UMP + 0.2646 L-Valine + 0.0015 zymosterol => 59.276 ADP + 58.7162 H+ + 59.305 Phosphate